Pathway: Biosynthesis of nucleotide sugars - Arthrobacter sp. MN05-02
KEGG pathway artm01250
Organism: Arthrobacter sp. MN05-02 (Prokaryotes > Bacteria > Actinomycetota > Arthrobacter)
Derived from the reference map by orthology, which does not show that the pathway is active here.
Only part of this genome's gene assignments is listed here.
Class: Pathway map

[UDP-MurNAc biosynthesis, Fru-6P => UDP-MurNAc (module M00995, complete in this genome)]
(1) D-Fructose 6-phosphate => D-Glucosamine 6-phosphate. L-Glutamine + D-Fructose 6-phosphate <=> L-Glutamate + D-Glucosamine 6-phosphate (R00768, EC 2.6.1.16). Catalysed by glutamine---fructose-6-phosphate transaminase (isomerizing): glmS (MN0502_24790).
(2) D-Glucosamine 6-phosphate => alpha-D-Glucosamine 1-phosphate. alpha-D-Glucosamine 1-phosphate <=> D-Glucosamine 6-phosphate (R02060, EC 5.4.2.10). Catalysed by phosphoglucosamine mutase: glmM (MN0502_24930).
(3) alpha-D-Glucosamine 1-phosphate => N-Acetyl-alpha-D-glucosamine 1-phosphate. Acetyl-CoA + alpha-D-Glucosamine 1-phosphate <=> CoA + N-Acetyl-alpha-D-glucosamine 1-phosphate (R05332, EC 2.3.1.157). Catalysed by bifunctional UDP-N-acetylglucosamine pyrophosphorylase / glucosamine-1-phosphate N-acetyltransferase: glmU (MN0502_10060).
(4) N-Acetyl-alpha-D-glucosamine 1-phosphate => UDP-N-acetyl-alpha-D-glucosamine. UTP + N-Acetyl-alpha-D-glucosamine 1-phosphate <=> Diphosphate + UDP-N-acetyl-alpha-D-glucosamine (R00416, EC 2.7.7.23). Catalysed by bifunctional UDP-N-acetylglucosamine pyrophosphorylase / glucosamine-1-phosphate N-acetyltransferase: glmU.
(5) UDP-N-acetyl-alpha-D-glucosamine => UDP-N-acetyl-3-(1-carboxyvinyl)-D-glucosamine. Phosphoenolpyruvate + UDP-N-acetyl-alpha-D-glucosamine <=> UDP-N-acetyl-3-(1-carboxyvinyl)-D-glucosamine + Orthophosphate (R00660, EC 2.5.1.7). Catalysed by UDP-N-acetylglucosamine 1-carboxyvinyltransferase: murA (MN0502_19930).
(6) UDP-N-acetyl-3-(1-carboxyvinyl)-D-glucosamine => UDP-N-acetylmuramate. UDP-N-acetylmuramate + NAD+ <=> UDP-N-acetyl-3-(1-carboxyvinyl)-D-glucosamine + NADH + H+ (R03191, EC 1.3.1.98). Catalysed by UDP-N-acetylmuramate dehydrogenase: murB (MN0502_25880). Alternatively: UDP-N-acetylmuramate + NADP+ <=> UDP-N-acetyl-3-(1-carboxyvinyl)-D-glucosamine + NADPH + H+ (R03192, EC 1.3.1.98). Catalysed by UDP-N-acetylmuramate dehydrogenase: murB.

[ADP-LDmanHep biosynthesis, sedoheptulose-7P => ADP-LDmanHep (module M00064, partly present)]
(1) Sedoheptulose 7-phosphate <=> D-glycero-beta-D-manno-Heptose 7-phosphate (R05645, EC 5.3.1.28). Catalysed by D-sedoheptulose 7-phosphate isomerase: gmhA (MN0502_20400).
(2) D-glycero-beta-D-manno-Heptose 7-phosphate => D-glycero-beta-D-manno-Heptose 1,7-bisphosphate. ATP + D-glycero-beta-D-manno-Heptose 7-phosphate <=> ADP + D-glycero-beta-D-manno-Heptose 1,7-bisphosphate (R05646, EC 2.7.1.167). Catalysed by D-beta-D-heptose 7-phosphate kinase / D-beta-D-heptose 1-phosphate adenosyltransferase: hldE (MN0502_20350).
(3) D-glycero-beta-D-manno-Heptose 1,7-bisphosphate => D-glycero-beta-D-manno-Heptose 1-phosphate. Reaction R05647.
(4) D-glycero-beta-D-manno-Heptose 1-phosphate => ADP-D-glycero-beta-D-manno-heptose. ATP + D-glycero-beta-D-manno-Heptose 1-phosphate <=> Diphosphate + ADP-D-glycero-beta-D-manno-heptose (R05644, EC 2.7.7.70). Catalysed by D-beta-D-heptose 7-phosphate kinase / D-beta-D-heptose 1-phosphate adenosyltransferase: hldE.
(5) ADP-D-glycero-beta-D-manno-heptose => ADP-L-glycero-beta-D-manno-heptose. Reaction R05176.

[Further reactions]
  D-Mannose 6-phosphate <=> D-Mannose 1-phosphate (R01818, EC 5.4.2.8). Catalysed by phosphomannomutase: MN0502_10430.
  Sedoheptulose 7-phosphate <=> D-glycero-alpha-D-manno-Heptose 7-phosphate (R09769, EC 5.3.1.28). Catalysed by D-sedoheptulose 7-phosphate isomerase: gmhA.
  D-Glucose 1-phosphate => UDP-glucose. UTP + D-Glucose 1-phosphate <=> Diphosphate + UDP-glucose (R00289, EC 2.7.7.9). Catalysed by UTP--glucose-1-phosphate uridylyltransferase: MN0502_23730.
  alpha-D-Galactose 1-phosphate => UDP-alpha-D-galactose. UDP-glucose + alpha-D-Galactose 1-phosphate <=> D-Glucose 1-phosphate + UDP-alpha-D-galactose (R00955, EC 2.7.7.12). Catalysed by UDPglucose--hexose-1-phosphate uridylyltransferase: galT (MN0502_09370).
  alpha-D-Glucose 6-phosphate <=> D-Fructose 6-phosphate (R13199, EC 5.3.1.9). Catalysed by glucose-6-phosphate isomerase: pgi (MN0502_16210).

[Modules complete in this genome]
  UDP-Glc biosynthesis, Glc => UDP-Glc (M00549)
  UDP-Gal biosynthesis, Gal => UDP-Gal (M00554)
  UDP-GlcNAc biosynthesis, prokaryotes, Fru-6P => UDP-GlcNAc (M00909)
  UDP-MurNAc biosynthesis, Fru-6P => UDP-MurNAc (M00995)
  GDP-Man biosynthesis, Fru-6P => GDP-Man (M01000)
